Citric acid cycle in Homo sapiens
Subsystem of matlab (sysbiolux/ISB705MetabolicNetworkModeling), a genome-scale metabolic model of Homo sapiens. It holds 20 reactions and 28 genes.

- ATP + CoA + Citrate → ADP + Orthophosphate + Acetyl Coenzyme A + Oxaloacetate in the cytosol. ATP-Citrate Lyase (EC 2.3.3.8), encoded by ACLY or ACLY. PMID 2295639. ATP dependent citrate lyase.  Reaction is reversible in KEGG (new EC 2.3.3.8) NCD
- NAD+ + (S)-Malate ⇌ H+ + NADH + Oxaloacetate in the cytosol. Malate Dehydrogenase (EC 1.1.1.37), encoded by MDH1B or MDH1. PMID 15565635, 9933076.
- NADP+ + Isocitric Acid → 2-Oxoglutarate + CO2 + NADPH in the peroxisome. Isocitrate Dehydrogenase (NADP+) (EC 1.1.1.42), encoded by IDH1. PMID 10521434. Strathern indicates this reaction as irreversible. It may be reversible. Location is the peroxisomal matrix (MIPS). IF
- FAD + Succinate ⇌ FADH2 + Fumarate in the mitochondrion. Succinate Dehydrogenase (EC 1.3.99.1), encoded by SDHA and SDHD and SDHC and SDHB. PMID 6945861. NCD. Biochemical, Genetic
- H2O + Fumarate ⇌ (S)-Malate in the mitochondrion. Fumarase, Mitochondrial (EC 4.2.1.2), encoded by FH. PMID 16774737, 17111171, 17111172. IF. Biochemical
- NAD+ + (S)-Malate ⇌ H+ + NADH + Oxaloacetate in the mitochondrion. Malate Dehydrogenase, Mitochondrial (EC 1.1.1.37), encoded by MDH2 or MDH1. PMID 15565635, 9933076. IF. Biochemical
- H2O + Acetyl Coenzyme A + Oxaloacetate → H+ + CoA + Citrate in the mitochondrion. Citrate Synthase (EC 2.3.3.1, 2.3.3.16, 2.3.3.3), encoded by CS or CS. PMID 16006620, 9933076. IF old EC number (4.1.3.7) is obsolete -- transferred to 2.3.3.1 NCD. Biochemical
- Citrate ⇌ Isocitric Acid in the mitochondrion. Aconitate Hydratase (EC 4.2.1.3), encoded by ACO2 or ACO1. PMID 10419470, 17244191, 17244192. IF. Biochemical
- NAD+ + Isocitric Acid → 2-Oxoglutarate + NADH + CO2 in the mitochondrion. Isocitrate Dehydrogenase (NAD+) (EC 1.1.1.41), encoded by (IDH3G and IDH3B and IDH3A) or (IDH3B and IDH3G and IDH3A) or (IDH3B and IDH3G and IDH3A) or (IDH3B and IDH3G and IDH3A) or (IDH3G and IDH3A and IDH3B) or (IDH3G and IDH3A and IDH3B). PMID 10601238, 14555658. The reaction may be reversible. Strathern shows the reactions as irreversible. IF. Biochemical, Genetic
- 2-Oxoglutarate + NAD+ + CoA → NADH + CO2 + Succinyl Coenzyme A in the mitochondrion. 2-Oxoglutarate Dehydrogenase (EC 1.2.1.52, 1.2.4.2, 1.8.1.4), encoded by (OGDH and DLD and PDHX and DLST) or (OGDH and DLD and PDHX and DLST). PMID 1542694. EC taken from Ligand TV. Genetic
- CoA + GTP + Succinate ⇌ Orthophosphate + GDP + Succinyl Coenzyme A in the mitochondrion. Succinate- Coenzyme A Ligase (GDP-Forming) (EC 6.2.1.4), encoded by SUCLG1 and SUCLG2. PMID 9765291.
- CoA + ATP + Succinate ⇌ ADP + Orthophosphate + Succinyl Coenzyme A in the mitochondrion. Succinate- Coenzyme A Ligase (ADP-Forming) (EC 6.2.1.5), encoded by SUCLG1 and SUCLA2. PMID 9765291. MIPS: cofactor ATP IF changed EC from 6.2.1.4 to 6.2.1.5 - NCD
- NADP+ + Isocitric Acid ⇌ NADPH + 2-Oxoglutarate + CO2 in the mitochondrion. Isocitrate Dehydrogenase (NADP+) (EC 1.1.1.42), encoded by IDH2. PMID 12234803, 8187868. The reaction may be reversible. Strathern shows the reaction as irreversible. IF
- 2-Oxoglutarate + L-Alanine ⇌ L-Glutamate + Pyruvate in the mitochondrion. L-Alanine:2-Oxoglutarate Aminotransferase (EC 2.6.1.2), encoded by GPT2 or GPT. PMID 15663181, 2088925, 454616.
- Ubiquinone-10 + Succinate → Ubiquinol-10 + Fumarate in the mitochondrion. Succinate:Ubiquinone Oxidoreductase (EC 1.3.5.1), encoded by SDHA and SDHB and SDHC and SDHD. PMID 2843227.
- NAD+ + (S)-Malate ⇌ H+ + NADH + Oxaloacetate in the peroxisome. Malate Dehydrogenase, Peroxisomal, no gene assigned. PMID 17173541. added during gap filling. Assumption that such a reaction can exist. Mamalian peroxisome do not contain malate dehydrogenase.
- Citrate ⇌ Isocitric Acid in the cytosol. Aconitase (EC 4.2.1.3), encoded by IREB2 or ACO1. PMID 10419470, 17244191, 17244192. SMP. Biochemical
- NADP+ + Isocitric Acid → NADPH + 2-Oxoglutarate + CO2 in the cytosol. Isocitrate Dehydrogenase (NADP) (EC 1.1.1.42), encoded by IDH1. PMID 10521434. Two reactions (ICDH1 and ICDH2) for isocitrate dehydrogenase
- H2O + Fumarate ⇌ (S)-Malate in the cytosol. Fumarase (EC 4.2.1.2), encoded by FH.
- Citrate → Acetate + Oxaloacetate in the cytosol. Citrate Lyase (EC 4.1.3.6), encoded by CLYBL or CLYBL. PMID 11741334.